1,3-propanediol biosynthesis (engineered) in an organism or community that the file does not name
Subsystem of GCA_025147325.1 (dienerlab/2026_strain_course), a genome-scale metabolic model of an organism or community that the file does not name. It holds 62 reactions and 10 genes.

- ATP + D-Fructose -> H+ + ADP + D-fructose-6-phosphate in the cytosol. ATP:D-fructose 6-phosphotransferase (EC 2.7.1.1, 2.7.1.2), encoded by CP102262_1_1061.
- ATP + D-fructose-6-phosphate -> H+ + ADP + D-fructose-1,6-bisphosphate in the cytosol. ATP:D-fructose-6-phosphate 1-phosphotransferase (EC 2.7.1.11), encoded by CP102262_1_3053 or CP102262_1_3333 or CP102262_1_773.
- D-fructose-1,6-bisphosphate <-> Glycerone-phosphate + Glyceraldehyde3-phosphate in the cytosol. D-fructose-1,6-bisphosphate D-glyceraldehyde-3-phosphate-lyase (glycerone-phosphate-forming) (EC 4.1.2.13), encoded by CP102262_1_2870 or CP102262_1_3057.
- Sedoheptulose 1,7-bisphosphate <-> Glycerone-phosphate + D-Erythrose4-phosphate in the cytosol. Sedoheptulose 1,7-bisphosphate D-glyceraldehyde-3-phosphate-lyase (EC 4.1.2.13), encoded by CP102262_1_2870 or CP102262_1_3057.
- D-fructose-1-phosphate <-> Glycerone-phosphate + D-Glyceraldehyde in the cytosol. D-Fructose 1-phosphate D-glyceraldehyde-3-phosphate-lyase (EC 4.1.2.13), encoded by CP102262_1_2870 or CP102262_1_3057.
- 1,6-di-O-phosphonato-beta-D-fructofuranose <-> Glycerone-phosphate + Glyceraldehyde3-phosphate in the cytosol. beta-D-fructose-1,6-bisphosphate D-glyceraldehyde-3-phosphate-lyase (glycerone-phosphate-forming) (EC 4.1.2.13), encoded by CP102262_1_2870 or CP102262_1_3057.
- CTP + D-fructose-6-phosphate -> H+ + CDP + D-fructose-1,6-bisphosphate in the cytosol. CTP:D-fructose-6-phosphate 1-phosphotransferase (EC 2.7.1.11), encoded by CP102262_1_3053 or CP102262_1_3333 or CP102262_1_773.
- UTP + D-fructose-6-phosphate -> H+ + UDP + D-fructose-1,6-bisphosphate in the cytosol. UTP:D-fructose-6-phosphate 1-phosphotransferase (EC 2.7.1.11), encoded by CP102262_1_3053 or CP102262_1_3333 or CP102262_1_773.
- ITP + D-fructose-6-phosphate -> H+ + IDP + D-fructose-1,6-bisphosphate in the cytosol. ITP:D-fructose-6-phosphate 1-phosphotransferase (EC 2.7.1.11), encoded by CP102262_1_3053 or CP102262_1_3333 or CP102262_1_773.
- D-glucose-6-phosphate <-> D-fructose-6-phosphate in the cytosol. D-glucose-6-phosphate aldose-ketose-isomerase (EC 5.3.1.9), encoded by CP102262_1_3397 or CP102262_1_633 or CP102262_1_65.
- beta-D-Glucose 6-phosphate <-> D-fructose-6-phosphate in the cytosol. beta-D-Glucose 6-phosphate ketol-isomerase (EC 5.3.1.9), encoded by CP102262_1_3397 or CP102262_1_633 or CP102262_1_65.
- D-Fructose + ITP -> H+ + IDP + D-fructose-6-phosphate in the cytosol. ITP:D-fructose 6-phosphotransferase (EC 2.7.1.1, 2.7.1.2), encoded by CP102262_1_1061.
- D-Fructose + dATP -> H+ + D-fructose-6-phosphate + dADP in the cytosol. dATP:D-fructose 6-phosphotransferase (EC 2.7.1.1, 2.7.1.2), encoded by CP102262_1_1061.
- ATP + D-Mannose -> H+ + ADP + D-mannose-6-phosphate in the cytosol. ATP:D-mannose 6-phosphotransferase (EC 2.7.1.1, 2.7.1.2), encoded by CP102262_1_1061.
- ITP + D-Mannose -> H+ + IDP + D-mannose-6-phosphate in the cytosol. ITP:D-mannose 6-phosphotransferase (EC 2.7.1.1, 2.7.1.2), encoded by CP102262_1_1061.
- dATP + D-Mannose -> H+ + dADP + D-mannose-6-phosphate in the cytosol. dATP:D-mannose 6-phosphotransferase (EC 2.7.1.1, 2.7.1.2), encoded by CP102262_1_1061.
- beta-D-Glucose + ATP -> H+ + ADP + beta-D-Glucose 6-phosphate in the cytosol. ATP:beta-D-glucose 6-phosphotransferase (EC 2.7.1.1, 2.7.1.2), encoded by CP102262_1_1061.
- D-glucose-6-phosphate <-> beta-D-Glucose 6-phosphate in the cytosol. alpha-D-Glucose 6-phosphate ketol-isomerase (EC 5.3.1.9), encoded by CP102262_1_3397 or CP102262_1_633 or CP102262_1_65.
- ATP + Sedoheptulose7-phosphate -> H+ + ADP + Sedoheptulose 1,7-bisphosphate in the cytosol. ATP:Sedoheptulose 7-phosphate 1-phosphotransferase (EC 2.7.1.11), encoded by CP102262_1_3053 or CP102262_1_3333 or CP102262_1_773.
- CTP + Sedoheptulose7-phosphate -> H+ + CDP + Sedoheptulose 1,7-bisphosphate in the cytosol. CTP:Sedoheptulose 7-phosphate 1-phosphotransferase (EC 2.7.1.11), encoded by CP102262_1_3053 or CP102262_1_3333 or CP102262_1_773.
- UTP + Sedoheptulose7-phosphate -> H+ + UDP + Sedoheptulose 1,7-bisphosphate in the cytosol. UTP:Sedoheptulose 7-phosphate 1-phosphotransferase (EC 2.7.1.11), encoded by CP102262_1_3053 or CP102262_1_3333 or CP102262_1_773.
- ITP + Sedoheptulose7-phosphate -> H+ + IDP + Sedoheptulose 1,7-bisphosphate in the cytosol. ITP:Sedoheptulose 7-phosphate 1-phosphotransferase (EC 2.7.1.11), encoded by CP102262_1_3053 or CP102262_1_3333 or CP102262_1_773.
- ATP + GLUM -> H+ + ADP + D-Glucosamine phosphate in the cytosol. ATP:D-glucosamine 6-phosphotransferase (EC 2.7.1.1, 2.7.1.2), encoded by CP102262_1_1061.
- ITP + GLUM -> H+ + IDP + D-Glucosamine phosphate in the cytosol. ITP:D-glucosamine 6-phosphotransferase (EC 2.7.1.1, 2.7.1.2), encoded by CP102262_1_1061.
- dATP + GLUM -> H+ + D-Glucosamine phosphate + dADP in the cytosol. dATP:D-glucosamine 6-phosphotransferase (EC 2.7.1.1, 2.7.1.2), encoded by CP102262_1_1061.
- ATP + D-Hexose -> ADP + D-Hexose 6-phosphate in the cytosol. ATP:D-hexose 6-phosphotransferase (EC 2.7.1.1, 2.7.1.2), encoded by CP102262_1_1061.
- ITP + D-Hexose -> IDP + D-Hexose 6-phosphate in the cytosol. ITP:D-hexose 6-phosphotransferase (EC 2.7.1.1, 2.7.1.2), encoded by CP102262_1_1061.
- dATP + D-Hexose -> dADP + D-Hexose 6-phosphate in the cytosol. dATP:D-hexose 6-phosphotransferase (EC 2.7.1.1, 2.7.1.2), encoded by CP102262_1_1061.
- ATP + Sorbitol -> H+ + ADP + Sorbitol 6-phosphate in the cytosol. ATP:D-hexose 6-phosphotransferase (EC 2.7.1.1, 2.7.1.2), encoded by CP102262_1_1061.
- ITP + Sorbitol -> H+ + IDP + Sorbitol 6-phosphate in the cytosol. ITP:D-hexose 6-phosphotransferase (EC 2.7.1.1, 2.7.1.2), encoded by CP102262_1_1061.
- dATP + Sorbitol -> H+ + dADP + Sorbitol 6-phosphate in the cytosol. dATP:D-hexose 6-phosphotransferase (EC 2.7.1.1, 2.7.1.2), encoded by CP102262_1_1061.
- ATP + D-Tagatose 6-phosphate -> H+ + ADP + D-Tagatose 1,6-biphosphate in the cytosol. ATP:D-tagatose-6-phosphate 1-phosphotransferase (EC 2.7.1.11), encoded by CP102262_1_3053 or CP102262_1_3333 or CP102262_1_773.
- CTP + D-Tagatose 6-phosphate -> H+ + CDP + D-Tagatose 1,6-biphosphate in the cytosol. CTP:D-Tagatose 6-phosphate 1-phosphotransferase (EC 2.7.1.11), encoded by CP102262_1_3053 or CP102262_1_3333 or CP102262_1_773.
- UTP + D-Tagatose 6-phosphate -> H+ + UDP + D-Tagatose 1,6-biphosphate in the cytosol. UTP:D-Tagatose 6-phosphate 1-phosphotransferase (EC 2.7.1.11), encoded by CP102262_1_3053 or CP102262_1_3333 or CP102262_1_773.
- ITP + D-Tagatose 6-phosphate -> H+ + IDP + D-Tagatose 1,6-biphosphate in the cytosol. ITP:D-Tagatose 6-phosphate 1-phosphotransferase (EC 2.7.1.11), encoded by CP102262_1_3053 or CP102262_1_3333 or CP102262_1_773.
- H+ [extracellular space] + D-Glucose [extracellular space] -> H+ [cytosol] + D-Glucose [cytosol]. D-glucose transport in via proton symport, encoded by CP102262_1_2488.
- D-Glucose + ATP -> H+ + ADP + D-glucose-6-phosphate in the cytosol. ATP:D-glucose 6-phosphotransferase (EC 2.7.1.1, 2.7.1.2), encoded by CP102262_1_1061.
- D-Glucose + ITP -> H+ + D-glucose-6-phosphate + IDP in the cytosol. ITP:D-glucose 6-phosphotransferase (EC 2.7.1.1, 2.7.1.2), encoded by CP102262_1_1061.
- D-Glucose + dATP -> H+ + D-glucose-6-phosphate + dADP in the cytosol. dATP:D-glucose 6-phosphotransferase (EC 2.7.1.1, 2.7.1.2), encoded by CP102262_1_1061.
- ITP + ALPHA-D-GLUCOSE -> H+ + IDP + 6-O-phosphonato-alpha-D-glucopyranose in the cytosol. ITP:D-glucose 6-phosphotransferase (EC 2.7.1.1, 2.7.1.2), encoded by CP102262_1_1061.
- 6-O-phosphonato-alpha-D-glucopyranose <-> 6-O-phosphonato-beta-D-fructofuranose in the cytosol. alpha-D-Glucose 6-phosphate ketol-isomerase (EC 5.3.1.9), encoded by CP102262_1_3397 or CP102262_1_633 or CP102262_1_65.
- CTP + 6-O-phosphonato-beta-D-fructofuranose -> H+ + CDP + 1,6-di-O-phosphonato-beta-D-fructofuranose in the cytosol. CTP:D-fructose-6-phosphate 1-phosphotransferase (EC 2.7.1.11), encoded by CP102262_1_3053 or CP102262_1_3333 or CP102262_1_773.
- UTP + 6-O-phosphonato-beta-D-fructofuranose -> H+ + UDP + 1,6-di-O-phosphonato-beta-D-fructofuranose in the cytosol. UTP:D-fructose-6-phosphate 1-phosphotransferase (EC 2.7.1.11), encoded by CP102262_1_3053 or CP102262_1_3333 or CP102262_1_773.
- ITP + 6-O-phosphonato-beta-D-fructofuranose -> H+ + IDP + 1,6-di-O-phosphonato-beta-D-fructofuranose in the cytosol. ITP:D-fructose-6-phosphate 1-phosphotransferase (EC 2.7.1.11), encoded by CP102262_1_3053 or CP102262_1_3333 or CP102262_1_773.
- ATP + 6-O-phosphonato-beta-D-fructofuranose -> H+ + ADP + 1,6-di-O-phosphonato-beta-D-fructofuranose in the cytosol. ATP:D-fructose-6-phosphate 1-phosphotransferase (EC 2.7.1.11), encoded by CP102262_1_3053 or CP102262_1_3333 or CP102262_1_773.
- beta-D-Glucose + ITP -> H+ + IDP + beta-D-Glucose 6-phosphate in the cytosol. ITP:D-glucose 6-phosphotransferase (EC 2.7.1.1, 2.7.1.2), encoded by CP102262_1_1061.
- ATP + D-Fructose -> H+ + ADP + 6-O-phosphonato-beta-D-fructofuranose in the cytosol. ATP:D-fructose 6-phosphotransferase (EC 2.7.1.1, 2.7.1.2), encoded by CP102262_1_1061.
- D-Fructose + ITP -> H+ + IDP + 6-O-phosphonato-beta-D-fructofuranose in the cytosol. ITP:D-fructose 6-phosphotransferase (EC 2.7.1.1, 2.7.1.2), encoded by CP102262_1_1061.
- dATP + ALPHA-D-GLUCOSE -> H+ + dADP + 6-O-phosphonato-alpha-D-glucopyranose in the cytosol. dATP:D-glucose 6-phosphotransferase (EC 2.7.1.1, 2.7.1.2), encoded by CP102262_1_1061.
- beta-D-Glucose + dATP -> H+ + dADP + beta-D-Glucose 6-phosphate in the cytosol. dATP:D-glucose 6-phosphotransferase (EC 2.7.1.1, 2.7.1.2), encoded by CP102262_1_1061.
- D-Fructose + dATP -> H+ + dADP + 6-O-phosphonato-beta-D-fructofuranose in the cytosol. dATP:D-fructose 6-phosphotransferase (EC 2.7.1.1, 2.7.1.2), encoded by CP102262_1_1061.
- ATP + ALPHA-D-MANNOSE -> H+ + ADP + D-mannose-6-phosphate in the cytosol. ATP:D-mannose 6-phosphotransferase (EC 2.7.1.1, 2.7.1.2), encoded by CP102262_1_1061.
- ATP + beta-D-Mannose -> H+ + ADP + D-mannose-6-phosphate in the cytosol. ATP:D-mannose 6-phosphotransferase (EC 2.7.1.1, 2.7.1.2), encoded by CP102262_1_1061.
- ITP + ALPHA-D-MANNOSE -> H+ + IDP + D-mannose-6-phosphate in the cytosol. ITP:D-mannose 6-phosphotransferase (EC 2.7.1.1, 2.7.1.2), encoded by CP102262_1_1061.
- ITP + beta-D-Mannose -> H+ + IDP + D-mannose-6-phosphate in the cytosol. ITP:D-mannose 6-phosphotransferase (EC 2.7.1.1, 2.7.1.2), encoded by CP102262_1_1061.
- dATP + ALPHA-D-MANNOSE -> H+ + dADP + D-mannose-6-phosphate in the cytosol. dATP:D-mannose 6-phosphotransferase (EC 2.7.1.1, 2.7.1.2), encoded by CP102262_1_1061.
- dATP + beta-D-Mannose -> H+ + dADP + D-mannose-6-phosphate in the cytosol. dATP:D-mannose 6-phosphotransferase (EC 2.7.1.1, 2.7.1.2), encoded by CP102262_1_1061.
- ATP + ALPHA-D-GLUCOSE -> H+ + ADP + 6-O-phosphonato-alpha-D-glucopyranose in the cytosol. ATP:alpha-D-glucose 6-phosphotransferase (EC 2.7.1.1, 2.7.1.2), encoded by CP102262_1_1061.
- ATP + beta-D-Glucosamine -> H+ + ADP + D-Glucosamine phosphate in the cytosol. ATP:D-glucosamine 6-phosphotransferase (EC 2.7.1.1, 2.7.1.2), encoded by CP102262_1_1061.
- ITP + beta-D-Glucosamine -> H+ + IDP + D-Glucosamine phosphate in the cytosol. ITP:D-glucosamine 6-phosphotransferase (EC 2.7.1.1, 2.7.1.2), encoded by CP102262_1_1061.
- dATP + beta-D-Glucosamine -> H+ + D-Glucosamine phosphate + dADP in the cytosol. dATP:D-glucosamine 6-phosphotransferase (EC 2.7.1.1, 2.7.1.2), encoded by CP102262_1_1061.
- ATP + FRUCTOSE -> H+ + ADP + 6-O-phosphonato-beta-D-fructofuranose in the cytosol. ATP:D-fructose 6-phosphotransferase (EC 2.7.1.1, 2.7.1.2), encoded by CP102262_1_1061.

Genes: CP102262_1_1061, CP102262_1_3053, CP102262_1_3333, CP102262_1_773, CP102262_1_3397, CP102262_1_633, CP102262_1_65, CP102262_1_2870, CP102262_1_3057, CP102262_1_2488